Bacillus_sp._bc15_proteins_newids (pranjan77/syncom_tests): Purine and Pyrimidine Biosynthesis
Organism: Bacillus sp. bc15
8 reactions and 11 genes.
The model file names no subsystems; reactions are grouped by the subsystem or pathway that their identifiers have in BiGG, VMH, KEGG or MetaCyc, so a group may be only a fragment of its pathway.

reaction | equation | compartment | EC | gene rule | PMID
AIRSK: Aminoimidazole riboside kinase | Aminoimidazole-riboside + ATP => ADP + 5-amino-1-(5-phospho-D-ribosyl)imidazole + 3 H+ | cytosol | - | - | -
ASPCT: Aspartate carbamoyltransferase | L-Aspartate + Carbamoyl phosphate => N-Carbamoyl-L-aspartate + H+ + Phosphate | cytosol | 2.1.3.2 | Bacillus_sp__bc15_BUA87_RS20070 or Bacillus_sp__bc15_BUA87_RS20770 | -
BARB: MNXR70450 | H2O + NAD+ + Uracil <=> Barbiturate + H+ + NADH | cytosol | - | - | -
DHORD2: Dihydoorotic acid dehydrogenase (quinone8) | (S)-Dihydroorotate + Ubiquinone-8 => Orotate + Ubiquinol-8 | cytosol | - | - | -
DHORDi: Dihydoorotic acid dehydrogenase  irreversible | (S)-Dihydroorotate + O2 => Hydrogen peroxide + Orotate | cytosol | 1.3.99.11 | Bacillus_sp__bc15_BUA87_RS20045 and Bacillus_sp__bc15_BUA87_RS20050 | -
GK2: Guanylate kinase  GMPdATP | DATP + GMP <=> DADP + GDP | cytosol | 2.7.4.8 | Bacillus_sp__bc15_BUA87_RS19975 | -
PRAGSr: Phosphoribosylglycinamide synthase | ATP + Glycine + 5-Phospho-beta-D-ribosylamine <=> ADP + N1-(5-Phospho-D-ribosyl)glycinamide + H+ + Phosphate | cytosol | 6.3.4.13 | Bacillus_sp__bc15_BUA87_RS24285 | -
YUMPS: YUMP synthetase | Alpha-D-Ribose 5-phosphate + Uracil <=> H2O + Pseudouridine 5 phosphate | cytosol | - | (Bacillus_sp__bc15_BUA87_RS19665 and Bacillus_sp__bc15_BUA87_RS29510) or (Bacillus_sp__bc15_BUA87_RS10225 and Bacillus_sp__bc15_BUA87_RS18360 and Bacillus_sp__bc15_BUA87_RS20085) | -

Genes: Bacillus_sp__bc15_BUA87_RS20070, Bacillus_sp__bc15_BUA87_RS20770, Bacillus_sp__bc15_BUA87_RS20045, Bacillus_sp__bc15_BUA87_RS20050, Bacillus_sp__bc15_BUA87_RS19975, Bacillus_sp__bc15_BUA87_RS24285, Bacillus_sp__bc15_BUA87_RS19665, Bacillus_sp__bc15_BUA87_RS29510, Bacillus_sp__bc15_BUA87_RS10225, Bacillus_sp__bc15_BUA87_RS18360, Bacillus_sp__bc15_BUA87_RS20085